One subsystem of AGORA2 Staphylococcus aureus PPUKM 261 2009, a genome-scale metabolic model of Staphylococcus aureus PPUKM 261 2009, version 2.01: 3 reactions and 3 genes.

1. L-arabinitol:NADP oxidoreductase, EC 1.1.1.21
   L-arabinitol + NADP+ <=> L-arabinose + H+ + NADPH  (cytosol)
   Genes: C766_RS0108890 or C766_RS0103865

2. L-ribulose-5-phosphate 3-epimerase, EC 5.1.3.22, 5.-.-.-
   L-Ribulose 5-phosphate <=> L-Xylulose 5-phosphate  (cytosol)
   Genes: 1235275.3.1242_38.peg

3. UDPglucoseNAD+ oxidoreductase, EC 1.1.1.22
   H2O + 2 NAD+ + UDPglucose <=> 3 H+ + 2 NADH + UDP-D-glucuronate  (cytosol)

Subsystem: Pentose and glucuronate interconversions